HalomonasmodelV3 (EnuhBlaise/Halomonas-elongata-Genome-Scale-Model): Glycine, serine, alanine, and threonine metabolism
Organism: Halomonas
3 reactions and 2 genes.
The model file names no subsystems; reactions are grouped by the subsystem or pathway that their identifiers have in BiGG, VMH, KEGG or MetaCyc, so a group may be only a fragment of its pathway.

1. HSDx, EC 1.1.1.3
   L-Homoserine + NAD+ <-> L-Aspartate 4-semialdehyde + H+ + NADH  (cytosol)
   Genes: fig_2745_489_peg_2937

2. L-allo-Threonine Aldolase, EC 4.1.2.5
   L-Allo-threonine -> Acetaldehyde + Glycine  (cytosol)
   Genes: fig_2745_489_peg_727

3. Threonine aldolase, EC 4.1.2.5
   L-Threonine -> Acetaldehyde + Glycine  (cytosol)
   Genes: fig_2745_489_peg_727